One subsystem of Path2Models BMID000000140825, a genome-scale metabolic model of Selenomonas sputigena (strain ATCC 35185 / DSM 20758 / VPI D19B-28): 19 reactions and 30 genes.
The model assigns no subsystems; reactions are grouped by the KEGG pathway of their KEGG reaction, so a group may be only a fragment of its pathway. Arrows are two-way because the pipeline did not curate directions.

reaction | equation | compartment | EC | gene rule | PMID
isocitrate hydro-lyase (cis-aconitate-forming) | H2O + cis-aconitate(3-) ⇌ isocitrate(3-) | intracellular | 4.2.1.3 | Selsp_2185 | -
Isocitrate:NAD+ oxidoreductase (decarboxylating) | NAD(+) + isocitrate(3-) ⇌ NADH(2-) + CO(2) + 2-oxoglutarate | intracellular | 1.1.1.286, 1.1.1.41 | Selsp_2187 | -
oxalosuccinate carboxy-lyase (2-oxoglutarate-forming) | H(+) + oxalatosuccinate(3-) ⇌ CO(2) + 2-oxoglutarate | intracellular | 1.1.1.41, 1.1.1.42, 4.1.1.- | Selsp_2187 | -
ATP:oxaloacetate carboxy-lyase (transphosphorylating;phosphoenolpyruvate-forming) | CO(2) + ADP + phosphoenolpyruvate ⇌ ATP + oxaloacetate | intracellular | 4.1.1.49 | Selsp_0819 or MetaCyc_GCBU_836_MONOMER | -
acetyl-CoA:oxaloacetate C-acetyltransferase (thioester-hydrolysing) | H2O + acetyl-CoA(4-) + oxaloacetate ⇌ H(+) + CoA + citrate | intracellular | 2.3.3.1, 2.3.3.3, 4.1.3.7 | Selsp_2186 or MetaCyc_GCBU_2254_MONOMER | -
citrate hydro-lyase (cis-aconitate-forming) | H2O + cis-aconitate(3-) ⇌ citrate | intracellular | 4.2.1.3, 4.2.1.4 | Selsp_2185 or MetaCyc_GCBU_2253_MONOMER | -
acetyl-CoA:oxaloacetate C-acetyltransferase [(pro-S)-carboxymethyl-forming, ADP-phosphorylating] | CoA + citrate + ATP ⇌ acetyl-CoA(4-) + oxaloacetate + ADP + phosphate | intracellular | 2.3.3.8, 4.1.3.6 | Selsp_2186 | -
pyruvate:ferredoxin 2-oxidoreductase (CoA-acetylating) | H(+) + CO(2) + reduced ferredoxin + acetyl-CoA(4-) ⇌ CoA + oxidized ferredoxin + pyruvate | intracellular | 1.2.7.-, 1.2.7.1 | Selsp_2237 or Selsp_1601 | -
pyruvate:thiamin diphosphate acetaldehydetransferase (decarboxylating) | H(+) + H(+) + pyruvate + Thiamine diphosphate ⇌ CO(2) + 2-Hydroxyethyl-ThPP | intracellular | 1.2.4.1, 2.2.1.6, 4.1.1.1 | Selsp_0443 or Selsp_0445 or Selsp_0537 or Selsp_1227 or Selsp_1232 | -
GTP:oxaloacetate carboxy-lyase (adding GTP;phosphoenolpyruvate-forming) | H(+) + oxaloacetate + GTP ⇌ CO(2) + GDP(2-) + phosphoenolpyruvate | intracellular | 4.1.1.32 | Selsp_0819 | -
ITP:oxaloacetate carboxy-lyase (adding ITP; phosphoenolpyruvate-forming) | H(+) + CO(2) + phosphoenolpyruvate + IDP ⇌ ITP(3-) + oxaloacetate | intracellular | 4.1.1.32, 4.1.1.49 | Selsp_0819 | -
Succinate:CoA ligase (IDP-forming) | H(+) + phosphate + IDP + succinyl-CoA(5-) ⇌ CoA + succinate(2-) + ITP(3-) | intracellular | 6.2.1.4 | Selsp_1534 or Selsp_1535 | -
Succinate:CoA ligase (ADP-forming) | ADP + phosphate + succinyl-CoA(5-) ⇌ CoA + succinate(2-) + ATP | intracellular | 6.2.1.4, 6.2.1.5 | Selsp_1534 or Selsp_1535 | -
Succinate:CoA ligase (GDP-forming) | H(+) + CoA + succinate(2-) + GTP ⇌ GDP(2-) + phosphate + succinyl-CoA(5-) | intracellular | 6.2.1.4 | Selsp_1534 or Selsp_1535 | -
Succinate:ubiquinone oxidoreductase | succinate(2-) + Ubiquinone ⇌ Ubiquinol + fumarate(2-) | intracellular | 1.3.5.1 | Selsp_1626 or Selsp_1627 or Selsp_1628 | -
(S)-malate hydro-lyase (fumarate-forming) | H2O + fumarate(2-) ⇌ (S)-malate | intracellular | 4.2.1.2 | Selsp_0456 or Selsp_1629 or Selsp_1630 or MetaCyc_GCBU_465_MONOMER or MetaCyc_GCBU_1668_MONOMER or MetaCyc_GCBU_1669_MONOMER | -
(S)-malate:NAD+ oxidoreductase | H(+) + NADH(2-) + oxaloacetate ⇌ NAD(+) + (S)-malate | intracellular | 1.1.1.299, 1.1.1.37, 1.1.1.38 | Selsp_1656 or MetaCyc_GCBU_1695_MONOMER | -
Pyruvate:carbon-dioxide ligase (ADP-forming) | pyruvate + ATP + bicarbonate ⇌ H(+) + oxaloacetate + ADP + phosphate | intracellular | 6.4.1.1 | Selsp_0989 or Selsp_1604 or MetaCyc_GCBU_1017_MONOMER | -
Isocitrate:NADP+ oxidoreductase | H(+) + oxalatosuccinate(3-) + NADPH ⇌ NADP(+) + isocitrate(3-) | intracellular | 1.1.1.42 | Selsp_2187 | -

Genes: Selsp_0819, MetaCyc_GCBU_836_MONOMER, Selsp_1534, Selsp_1535, Selsp_2187, Selsp_0456, Selsp_1629, Selsp_1630, MetaCyc_GCBU_465_MONOMER, MetaCyc_GCBU_1668_MONOMER, MetaCyc_GCBU_1669_MONOMER, Selsp_2185, MetaCyc_GCBU_2253_MONOMER, Selsp_2186, MetaCyc_GCBU_2254_MONOMER, Selsp_1656, MetaCyc_GCBU_1695_MONOMER, Selsp_0443, Selsp_0445, Selsp_0537, Selsp_1227, Selsp_1232, Selsp_2237, Selsp_1601, Selsp_0989, Selsp_1604, MetaCyc_GCBU_1017_MONOMER, Selsp_1626, Selsp_1627, Selsp_1628

Subsystem: Citrate cycle (TCA cycle)